Cardiolipin Biosynthesis CL(a-15:0/17:0/i-20:0/i-20:0) (SMP0224601)

Organism: Homo sapiens
Category: Metabolite Pathway / Metabolic

Description
Cardiolipin (CL) is an important component of the inner mitochondrial membrane where it constitutes about 20% of the total lipid composition. It is essential for the optimal function of numerous enzymes that are involved in mitochondrial energy metabolism (Wikipedia). Cardiolipin biosynthesis occurs mainly in the mitochondria, but there also exists an alternative synthesis route for CDP-diacylglycerol that takes place in the endoplasmic reticulum. This second route may supplement this pathway. All membrane-localized enzymes are coloured dark green in the image. First, dihydroxyacetone phosphate (or glycerone phosphate) from glycolysis is used by the cytosolic enzyme glycerol-3-phosphate dehydrogenase [NAD(+)] to synthesize sn-glycerol 3-phosphate. Second, the mitochondrial outer membrane enzyme glycerol-3-phosphate acyltransferase esterifies an acyl-group to the sn-1 position of sn-glycerol 3-phosphate to form 1-acyl-sn-glycerol 3-phosphate (lysophosphatidic acid or LPA). Third, the enzyme 1-acyl-sn-glycerol-3-phosphate acyltransferase converts LPA into phosphatidic acid (PA or 1,2-diacyl-sn-glycerol 3-phosphate) by esterifying an acyl-group to the sn-2 position of the glycerol backbone. PA is then transferred to the inner mitochondrial membrane to continue cardiolipin synthesis. Fourth, magnesium-dependent phosphatidate cytidylyltransferase catalyzes the conversion of PA into CDP-diacylglycerol. Fifth, CDP-diacylglycerol--glycerol-3-phosphate 3-phosphatidyltransferase synthesizes phosphatidylglycerophosphate (PGP). Sixth, phosphatidylglycerophosphatase and protein-tyrosine phosphatase dephosphorylates PGP to form phosphatidylglycerol (PG). Last, cardiolipin synthase catalyzes the synthesis of cardiolipin by transferring a phosphatidyl group from a second CDP-diacylglycerol to PG. It requires a divalent metal cation cofactor.

Reactions among these elements
1. Dihydroxyacetone phosphate + NADH => Glycerol 3-phosphate + NAD; catalysed by Glycerol-3-phosphate dehydrogenase [NAD(+)], cytoplasmic (GPD1)

Proteins
Glycerol-3-phosphate dehydrogenase [NAD(+)], cytoplasmic (GPD1, P21695); 1-Acyl-sn-glycerol-3-phosphate acyltransferase epsilon (AGPAT5, Q9NUQ2); Phosphatidate cytidylyltransferase 2 (CDS2, O95674); CDP-diacylglycerol--glycerol-3-phosphate 3-phosphatidyltransferase, mitochondrial (PGS1, Q32NB8); Phosphatidylglycerophosphatase and protein-tyrosine phosphatase 1 (PTPMT1, Q8WUK0); Cardiolipin synthase (CRLS1, Q9UJA2); Glycerol-3-phosphate acyltransferase

Genes in the diagram
GPAM

Metabolites
Anteisopentadecanoyl-CoA; CDP-DG(i-20:0/i-20:0); Coenzyme A; Cytidine monophosphate; Cytidine triphosphate; Dihydroxyacetone phosphate; Glycerol 3-phosphate; Heptadecanoyl-CoA; Hydrogen Ion; NAD; NADH; PG(16:0/16:0); Phosphate; Pyrophosphate; Water

References
PMID 16678169, PMID 21173190, PMID 22409430, PMID 16460752, PMID 24549054, PMID 7772607, PMID 14702039, PMID 17974005